Cardiolipin Biosynthesis CL(11:0/13:0/a-15:0/i-21:0) (PW259919)

Organism: Mus musculus
Category: Metabolic
Propagated by homology from PW185419

Summary
Cardiolipin (CL) is an important component of the inner mitochondrial membrane where it constitutes about 20% of the total lipid composition. It is essential for the optimal function of numerous enzymes that are involved in mitochondrial energy metabolism (Wikipedia). Cardiolipin biosynthesis occurs mainly in the mitochondria, but there also exists an alternative synthesis route for CDP-diacylglycerol that takes place in the endoplasmic reticulum. This second route may supplement this pathway. All membrane-localized enzymes are coloured dark green in the image. First, dihydroxyacetone phosphate (or glycerone phosphate) from glycolysis is used by the cytosolic enzyme glycerol-3-phosphate dehydrogenase [NAD(+)] to synthesize sn-glycerol 3-phosphate. Second, the mitochondrial outer membrane enzyme glycerol-3-phosphate acyltransferase esterifies an acyl-group to the sn-1 position of sn-glycerol 3-phosphate to form 1-acyl-sn-glycerol 3-phosphate (lysophosphatidic acid or LPA). Third, the enzyme 1-acyl-sn-glycerol-3-phosphate acyltransferase converts LPA into phosphatidic acid (PA or 1,2-diacyl-sn-glycerol 3-phosphate) by esterifying an acyl-group to the sn-2 position of the glycerol backbone. PA is then transferred to the inner mitochondrial membrane to continue cardiolipin synthesis. Fourth, magnesium-dependent phosphatidate cytidylyltransferase catalyzes the conversion of PA into CDP-diacylglycerol. Fifth, CDP-diacylglycerol--glycerol-3-phosphate 3-phosphatidyltransferase synthesizes phosphatidylglycerophosphate (PGP). Sixth, phosphatidylglycerophosphatase and protein-tyrosine phosphatase dephosphorylates PGP to form phosphatidylglycerol (PG). Last, cardiolipin synthase catalyzes the synthesis of cardiolipin by transferring a phosphatidyl group from a second CDP-diacylglycerol to PG. It requires a divalent metal cation cofactor.

Reactions among these elements
1. Dihydroxyacetone phosphate + NADH => Glycerol 3-phosphate + NAD; catalysed by Glycerol-3-phosphate dehydrogenase [NAD(+)], cytoplasmic (Gpd1)

Proteins
Glycerol-3-phosphate dehydrogenase [NAD(+)], cytoplasmic (Gpd1, P13707); Glycerol-3-phosphate dehydrogenase [NAD(+)], cytoplasmic (Gpd1, Q5DTS5); 1-Acyl-sn-glycerol-3-phosphate acyltransferase epsilon (Agpat5, Q9D1E8); 1-acyl-sn-glycerol-3-phosphate acyltransferase epsilon (Agpat5, Q8CGN6); Phosphatidate cytidylyltransferase 2 (Cds2, Q99L43); Phosphatidate cytidylyltransferase 2 (Cds2, Q6NSU1); CDP-diacylglycerol--glycerol-3-phosphate 3-phosphatidyltransferase, mitochondrial (Pgs1, Q8BHF7); CDP-diacylglycerol--glycerol-3-phosphate 3-phosphatidyltransferase, mitochondrial (Pgs1, Q8R4R7); Phosphatidylglycerophosphatase and protein-tyrosine phosphatase 1 (Ptpmt1, Q66GT5); Phosphatidylglycerophosphatase and protein-tyrosine phosphatase 1 (Ptpmt1, Q9D622); Glycerol-3-phosphate acyltransferase; Cardiolipin synthase

Genes in the diagram
Gpam, Crls1

Metabolites
CDP-DG(a-15:0/i-21:0); Coenzyme A; Cytidine monophosphate; Cytidine triphosphate; Dihydroxyacetone phosphate; Glycerol 3-phosphate; Hydrogen Ion; NAD; NADH; PG(16:0/16:0); Phosphate; Pyrophosphate; Tridecanoyl-CoA; Undecanoyl-CoA; Water